Thiamine metabolism in an organism or community that the file does not name
Subsystem of Klebsiella_1 (cgj-tang/MAMBO_MCMC_run), a genome-scale metabolic model of an organism or community that the file does not name. It holds 7 reactions and 6 genes.
The model file names no subsystems; reactions are grouped by the subsystem or pathway that their identifiers have in BiGG, VMH, KEGG or MetaCyc, so a group may be only a fragment of its pathway.

- Pyruvate + H+ + Glyceraldehyde3-phosphate → CO2 + 1-deoxy-D-xylulose5-phosphate in the cytosol_0. 1-Deoxy-D-xylulose-5-phosphate pyruvate-lyase (carboxylating) (EC 2.2.1.7), encoded by kb|g.2716.peg.3434.
- ATP + Toxopyrimidine ⇌ ADP + 4-Amino-5-phosphomethyl-2-methylpyrimidine in the cytosol_0. ATP:4-amino-5-hydroxymethyl-2-methylpyrimidine 5-phosphotransferase (EC 2.7.1.49), encoded by kb|g.2716.peg.799.
- ATP + 4-Amino-5-phosphomethyl-2-methylpyrimidine ⇌ ADP + 4-Amino-2-methyl-5-diphosphomethylpyrimidine in the cytosol_0. ATP:4-amino-2-methyl-5-phosphomethylpyrimidine phosphotransferase (EC 2.7.4.7), encoded by kb|g.2716.peg.799.
- H+ + 4-Methyl-5--2-phosphoethyl-thiazole + 4-Amino-2-methyl-5-diphosphomethylpyrimidine ⇌ PPi + Thiamine phosphate in the cytosol_0. 2-Methyl-4-amino-5-hydroxymethylpyrimidine-diphosphate:4-methyl-5- (EC 2.5.1.3), encoded by kb|g.2716.peg.4214.
- ATP + Thiamine phosphate ⇌ ADP + TPP in the cytosol_0. ATP:thiamin-phosphate phosphotransferase (EC 2.7.4.16), encoded by kb|g.2716.peg.3287.
- ATP + Thiamin ⇌ ADP + Thiamine phosphate in the cytosol_0. ATP:thiamine phosphotransferase (EC 2.7.1.89), encoded by kb|g.2716.peg.2383.
- ATP + 4-Methyl-5--2-hydroxyethyl-thiazole ⇌ ADP + 4-Methyl-5--2-phosphoethyl-thiazole in the cytosol_0. ATP:4-methyl-5-(2-hydroxyethyl)-thiazole 2-phosphotransferase (EC 2.7.1.50), encoded by kb|g.2716.peg.625.